Lysine biosynthesis in an organism or community that the file does not name
Subsystem of bin11.mdl (vicru93/Community-scale-metabolic-modelling-in-AD), a genome-scale metabolic model of an organism or community that the file does not name. It holds 13 reactions and 22 genes.
The model file names no subsystems; reactions are grouped by the subsystem or pathway that their identifiers have in BiGG, VMH, KEGG or MetaCyc, so a group may be only a fragment of its pathway.

1. L-aspartate-4-semialdehyde hydro-lyase [adding pyruvate and cyclizing; (2S,4S)-4-hydroxy-2,3,4,5-tetrahydrodipicolinate-forming], EC 4.3.3.7
   Pyruvate + L-Aspartate4-semialdehyde → H2O + H+ + (2S,4S)-4-Hydroxy-2,3,4,5-tetrahydrodipicolinate  (cytosol)
   Genes: bin11_IDBA_re-assembly_contigs.fa_assembly.RAST.CDS.337_mRNA and bin11_IDBA_re-assembly_contigs.fa_assembly.RAST.CDS.337
   KEGG R10147; MetaNetX MNXR113514

2. 2,3,4,5-tetrahydrodipicolinate:NADP+ 4-oxidoreductase
   H2O + NADP + tetrahydrodipicolinate ⇌ NADPH + H+ + (2S,4S)-4-Hydroxy-2,3,4,5-tetrahydrodipicolinate  (cytosol)
   Genes: bin11_IDBA_re-assembly_contigs.fa_assembly.RAST.CDS.338 and bin11_IDBA_re-assembly_contigs.fa_assembly.RAST.CDS.338_mRNA
   KEGG R04199

3. 2,3,4,5-tetrahydrodipicolinate:NAD+ 4-oxidoreductase, EC 1.17.1.8
   H2O + NAD + tetrahydrodipicolinate ⇌ NADH + H+ + (2S,4S)-4-Hydroxy-2,3,4,5-tetrahydrodipicolinate  (cytosol)
   Genes: bin11_IDBA_re-assembly_contigs.fa_assembly.RAST.CDS.338 and bin11_IDBA_re-assembly_contigs.fa_assembly.RAST.CDS.338_mRNA
   KEGG R04198

4. LL-2,6-Diaminoheptanedioate 2-epimerase, EC 5.1.1.7
   LL-2,6-Diaminopimelate ⇌ meso-2,6-Diaminopimelate  (cytosol)
   Genes: bin11_IDBA_re-assembly_contigs.fa_assembly.RAST.CDS.762_mRNA and bin11_IDBA_re-assembly_contigs.fa_assembly.RAST.CDS.762
   Rhea 15396; KEGG R02735; MetaNetX MNXR97143

5. UDP-N-acetylmuramoyl-L-alanyl-D-glutamate:(L)-meso-2,6-diaminoheptanedioate gamma-ligase (ADP-forming), EC 6.3.2.13
   ATP + meso-2,6-Diaminopimelate + UDP-N-acetylmuramoyl-L-alanyl-D-glutamate → ADP + Phosphate + H+ + UDP-N-acetylmuramoyl-L-alanyl-D-gamma-glutamyl-meso-2-6-diaminopimelate  (cytosol)
   Genes: bin11_IDBA_re-assembly_contigs.fa_assembly.RAST.CDS.351 and bin11_IDBA_re-assembly_contigs.fa_assembly.RAST.CDS.351_mRNA
   Rhea 23679, 23677; KEGG R02788; MetaNetX MNXR107722, MNXR138890

6. UDP-N-acetylmuramoyl-L-alanyl-D-glutamyl-meso-2,6-diaminoheptanedioate:D-alanyl-D-alanine ligase(ADP-forming), EC 6.3.2.10, 6.3.2.15
   ATP + Ala-Ala + UDP-N-acetylmuramoyl-L-alanyl-D-gamma-glutamyl-meso-2-6-diaminopimelate → ADP + Phosphate + H+ + UDP-N-acetylmuramoyl-L-alanyl-D-glutamyl-6-carboxy-L-lysyl-D-alanyl- D-alanine  (cytosol)
   Genes: bin11_IDBA_re-assembly_contigs.fa_assembly.RAST.CDS.13 and bin11_IDBA_re-assembly_contigs.fa_assembly.RAST.CDS.206_mRNA and bin11_IDBA_re-assembly_contigs.fa_assembly.RAST.CDS.13_mRNA and bin11_IDBA_re-assembly_contigs.fa_assembly.RAST.CDS.206
   Rhea 28377, 28375; KEGG R04617; MetaNetX MNXR139294

7. meso-2,6-diaminoheptanedioate:NADP+ oxidoreductase (deaminating), EC 1.4.1.16
   H2O + NADP + meso-2,6-Diaminopimelate ⇌ NADPH + NH3 + H+ + L-2-Amino-6-oxopimelate  (cytosol)
   Genes: bin11_IDBA_re-assembly_contigs.fa_assembly.RAST.CDS.339 and bin11_IDBA_re-assembly_contigs.fa_assembly.RAST.CDS.339_mRNA
   Rhea 13564; KEGG R02755; MetaNetX MNXR107706

8. rxn03012, EC 3.5.99.-
   L-2-Amino-6-oxopimelate → H2O + H+ + tetrahydrodipicolinate  (cytosol)
   Rhea 24798, 24800; KEGG R04336; MetaNetX MNXR139271, MNXR108820

9. 2,3,4,5-Tetrahydrodipicolinate:NADP+ oxidoreductase, EC 1.3.1.26
   NADP + tetrahydrodipicolinate ⇌ NADPH + H+ + Dihydrodipicolinate  (cytosol)
   Genes: bin11_IDBA_re-assembly_contigs.fa_assembly.RAST.CDS.338 and bin11_IDBA_re-assembly_contigs.fa_assembly.RAST.CDS.338_mRNA
   Rhea 35334; KEGG R04199; MetaNetX MNXR142020, MNXR139260

10. Acetyl-CoA:L-2,3,4,5-tetrahydrodipicolinate N2-acetyltransferase, EC 2.3.1.89
   H2O + Acetyl-CoA + tetrahydrodipicolinate → CoA + L-2-Acetamido-6-oxopimelate  (cytosol)
   Rhea 13088, 13086; KEGG R04364; MetaNetX MNXR138054, MNXR95864

11. Acetyl-L,L-diaminopimelate aminotransferase, EC 2.6.1.-
   L-2-Acetamido-6-oxopimelate + L-Glutamate → 2-Oxoglutarate + N-acetyl-LL-2,6-diaminopimelate  (cytosol)
   Rhea 25318, 25317; KEGG R04467; MetaNetX MNXR95434

12. N6-Acetyl-LL-2,6-diaminoheptanedioate amidohydrolase, EC 3.5.1.47
   H2O + N-acetyl-LL-2,6-diaminopimelate ⇌ Acetate + LL-2,6-Diaminopimelate  (cytosol)
   Genes: bin11_IDBA_re-assembly_contigs.fa_assembly.RAST.CDS.1199_mRNA and bin11_IDBA_re-assembly_contigs.fa_assembly.RAST.CDS.1199
   Rhea 20408, 20406; KEGG R02733; MetaNetX MNXR97140

13. meso-2,6-diaminoheptanedioate carboxy-lyase (L-lysine-forming), EC 4.1.1.20
   H+ + meso-2,6-Diaminopimelate → CO2 + L-Lysine  (cytosol)
   Genes: bin11_IDBA_re-assembly_contigs.fa_assembly.RAST.CDS.1620 and bin11_IDBA_re-assembly_contigs.fa_assembly.RAST.CDS.761_mRNA and bin11_IDBA_re-assembly_contigs.fa_assembly.RAST.CDS.1620_mRNA and bin11_IDBA_re-assembly_contigs.fa_assembly.RAST.CDS.761 and bin11_IDBA_re-assembly_contigs.fa_assembly.RAST.CDS.3180 and bin11_IDBA_re-assembly_contigs.fa_assembly.RAST.CDS.3180_mRNA
   Rhea 15102, 15104; KEGG R00451; MetaNetX MNXR97141